filtered-Reactions.tbl (DriesClose/Validation-PaRMMoSaHN), a genome-scale metabolic model of an organism or community that the file does not name: subsystems with one or two reactions (part 2 of 4)

- 2-Oxoglutarate + L-Tryptophan ⇌ L-Glutamate + Indolepyruvate in the cytosol. L-Tryptophan:2-oxoglutarate aminotransferase (EC 2.6.1.1, 2.6.1.57, 2.6.1.27), encoded by KDHFCO_00365 or KDHFCO_00920 or KDHFCO_10455.
- 2-Oxoglutarate + 5-Hydroxy-L-tryptophan ⇌ L-Glutamate + 5-Hydroxyindolepyruvate in the cytosol. 5-Hydroxy-L-tryptophan:2-oxoglutarate aminotransferase (EC 2.6.1.1, 2.6.1.57, 2.6.1.27), encoded by KDHFCO_00365 or KDHFCO_00920 or KDHFCO_10455.
Subsystem: L-tyrosine degradation II

- 2-Oxoglutarate + L-Tryptophan ⇌ L-Glutamate + Indolepyruvate in the cytosol. L-Tryptophan:2-oxoglutarate aminotransferase (EC 2.6.1.1, 2.6.1.57, 2.6.1.27), encoded by KDHFCO_00365 or KDHFCO_00920 or KDHFCO_10455.
- 2-Oxoglutarate + 5-Hydroxy-L-tryptophan ⇌ L-Glutamate + 5-Hydroxyindolepyruvate in the cytosol. 5-Hydroxy-L-tryptophan:2-oxoglutarate aminotransferase (EC 2.6.1.1, 2.6.1.57, 2.6.1.27), encoded by KDHFCO_00365 or KDHFCO_00920 or KDHFCO_10455.
Subsystem: 4-hydroxybenzoate biosynthesis I (eukaryotes)

- 2-Oxoglutarate + L-Tryptophan ⇌ L-Glutamate + Indolepyruvate in the cytosol. L-Tryptophan:2-oxoglutarate aminotransferase (EC 2.6.1.1, 2.6.1.57, 2.6.1.27), encoded by KDHFCO_00365 or KDHFCO_00920 or KDHFCO_10455.
- 2-Oxoglutarate + 5-Hydroxy-L-tryptophan ⇌ L-Glutamate + 5-Hydroxyindolepyruvate in the cytosol. 5-Hydroxy-L-tryptophan:2-oxoglutarate aminotransferase (EC 2.6.1.1, 2.6.1.57, 2.6.1.27), encoded by KDHFCO_00365 or KDHFCO_00920 or KDHFCO_10455.
Subsystem: 4-hydroxyphenylpyruvate biosynthesis

- 2-Oxoglutarate + L-Tryptophan ⇌ L-Glutamate + Indolepyruvate in the cytosol. L-Tryptophan:2-oxoglutarate aminotransferase (EC 2.6.1.1, 2.6.1.57, 2.6.1.27), encoded by KDHFCO_00365 or KDHFCO_00920 or KDHFCO_10455.
- 2-Oxoglutarate + 5-Hydroxy-L-tryptophan ⇌ L-Glutamate + 5-Hydroxyindolepyruvate in the cytosol. 5-Hydroxy-L-tryptophan:2-oxoglutarate aminotransferase (EC 2.6.1.1, 2.6.1.57, 2.6.1.27), encoded by KDHFCO_00365 or KDHFCO_00920 or KDHFCO_10455.
Subsystem: L-tyrosine degradation IV (to 4-methylphenol)

- 2-Oxoglutarate + L-Tryptophan ⇌ L-Glutamate + Indolepyruvate in the cytosol. L-Tryptophan:2-oxoglutarate aminotransferase (EC 2.6.1.1, 2.6.1.57, 2.6.1.27), encoded by KDHFCO_00365 or KDHFCO_00920 or KDHFCO_10455.
- 2-Oxoglutarate + 5-Hydroxy-L-tryptophan ⇌ L-Glutamate + 5-Hydroxyindolepyruvate in the cytosol. 5-Hydroxy-L-tryptophan:2-oxoglutarate aminotransferase (EC 2.6.1.1, 2.6.1.57, 2.6.1.27), encoded by KDHFCO_00365 or KDHFCO_00920 or KDHFCO_10455.
Subsystem: atromentin biosynthesis

- 2-Oxoglutarate + L-Tryptophan ⇌ L-Glutamate + Indolepyruvate in the cytosol. L-Tryptophan:2-oxoglutarate aminotransferase (EC 2.6.1.1, 2.6.1.57, 2.6.1.27), encoded by KDHFCO_00365 or KDHFCO_00920 or KDHFCO_10455.
- 2-Oxoglutarate + 5-Hydroxy-L-tryptophan ⇌ L-Glutamate + 5-Hydroxyindolepyruvate in the cytosol. 5-Hydroxy-L-tryptophan:2-oxoglutarate aminotransferase (EC 2.6.1.1, 2.6.1.57, 2.6.1.27), encoded by KDHFCO_00365 or KDHFCO_00920 or KDHFCO_10455.
Subsystem: L-tyrosine degradation V (Stickland reaction)

- 2-Oxoglutarate + L-Tryptophan ⇌ L-Glutamate + Indolepyruvate in the cytosol. L-Tryptophan:2-oxoglutarate aminotransferase (EC 2.6.1.1, 2.6.1.57, 2.6.1.27), encoded by KDHFCO_00365 or KDHFCO_00920 or KDHFCO_10455.
- 2-Oxoglutarate + 5-Hydroxy-L-tryptophan ⇌ L-Glutamate + 5-Hydroxyindolepyruvate in the cytosol. 5-Hydroxy-L-tryptophan:2-oxoglutarate aminotransferase (EC 2.6.1.1, 2.6.1.57, 2.6.1.27), encoded by KDHFCO_00365 or KDHFCO_00920 or KDHFCO_10455.
Subsystem: indole-3-acetate biosynthesis VI (bacteria)

- 2-Oxoglutarate + L-Tryptophan ⇌ L-Glutamate + Indolepyruvate in the cytosol. L-Tryptophan:2-oxoglutarate aminotransferase (EC 2.6.1.1, 2.6.1.57, 2.6.1.27), encoded by KDHFCO_00365 or KDHFCO_00920 or KDHFCO_10455.
- 2-Oxoglutarate + 5-Hydroxy-L-tryptophan ⇌ L-Glutamate + 5-Hydroxyindolepyruvate in the cytosol. 5-Hydroxy-L-tryptophan:2-oxoglutarate aminotransferase (EC 2.6.1.1, 2.6.1.57, 2.6.1.27), encoded by KDHFCO_00365 or KDHFCO_00920 or KDHFCO_10455.
Subsystem: L-tryptophan degradation IV (via indole-3-lactate)

- 2-Oxoglutarate + L-Tryptophan ⇌ L-Glutamate + Indolepyruvate in the cytosol. L-Tryptophan:2-oxoglutarate aminotransferase (EC 2.6.1.1, 2.6.1.57, 2.6.1.27), encoded by KDHFCO_00365 or KDHFCO_00920 or KDHFCO_10455.
- 2-Oxoglutarate + 5-Hydroxy-L-tryptophan ⇌ L-Glutamate + 5-Hydroxyindolepyruvate in the cytosol. 5-Hydroxy-L-tryptophan:2-oxoglutarate aminotransferase (EC 2.6.1.1, 2.6.1.57, 2.6.1.27), encoded by KDHFCO_00365 or KDHFCO_00920 or KDHFCO_10455.
Subsystem: L-tyrosine degradation I

- 2-Oxoglutarate + L-Tryptophan ⇌ L-Glutamate + Indolepyruvate in the cytosol. L-Tryptophan:2-oxoglutarate aminotransferase (EC 2.6.1.1, 2.6.1.57, 2.6.1.27), encoded by KDHFCO_00365 or KDHFCO_00920 or KDHFCO_10455.
- 2-Oxoglutarate + 5-Hydroxy-L-tryptophan ⇌ L-Glutamate + 5-Hydroxyindolepyruvate in the cytosol. 5-Hydroxy-L-tryptophan:2-oxoglutarate aminotransferase (EC 2.6.1.1, 2.6.1.57, 2.6.1.27), encoded by KDHFCO_00365 or KDHFCO_00920 or KDHFCO_10455.
Subsystem: PWY-8017-2

- NAD + L-Lactate ⇌ H+ + Pyruvate + NADH in the cytosol. (S)-Lactate:NAD+ oxidoreductase (EC 1.1.1.27), encoded by KDHFCO_02065 or KDHFCO_02475 or KDHFCO_05870 or KDHFCO_07460.
- NAD + 3-Mercaptolactate ⇌ H+ + NADH + Mercaptopyruvate in the cytosol. 3-Mercaptolactate:NAD+ oxidoreductase (EC 1.1.1.27), encoded by KDHFCO_02065 or KDHFCO_02475 or KDHFCO_05870 or KDHFCO_07460.
Subsystem: L-histidine degradation V

- NAD + L-Lactate ⇌ H+ + Pyruvate + NADH in the cytosol. (S)-Lactate:NAD+ oxidoreductase (EC 1.1.1.27), encoded by KDHFCO_02065 or KDHFCO_02475 or KDHFCO_05870 or KDHFCO_07460.
- NAD + 3-Mercaptolactate ⇌ H+ + NADH + Mercaptopyruvate in the cytosol. 3-Mercaptolactate:NAD+ oxidoreductase (EC 1.1.1.27), encoded by KDHFCO_02065 or KDHFCO_02475 or KDHFCO_05870 or KDHFCO_07460.
Subsystem: pyruvate fermentation to lactate

- ATP + Acetyl-CoA + H2CO3 → Phosphate + H+ + ADP + Malonyl-CoA in the cytosol. Acetyl-CoA:carbon-dioxide ligase (ADP-forming) (EC 6.4.1.2), encoded by KDHFCO_09220 and KDHFCO_09225.
Subsystem: jadomycin biosynthesis

- NAD + D-mannitol-1-phosphate ⇌ H+ + NADH + D-fructose-6-phosphate in the cytosol. D-Mannitol-1-phosphate:NAD+ 5-oxidoreductase (EC 1.1.1.17), encoded by KDHFCO_00155.
- NAD + D-mannitol-1-phosphate ⇌ H+ + NADH + 6-O-phosphonato-beta-D-fructofuranose in the cytosol. D-Mannitol-1-phosphate:NAD+ 5-oxidoreductase (EC 1.1.1.17), encoded by KDHFCO_00155.
Subsystem: mannitol degradation I

- H2O + D-Fructose 2,6-bisphosphate → Phosphate + 2 H+ + D-fructose-6-phosphate in the cytosol. beta-D-fructose-2,6-bisphosphate 2-phosphohydrolase (EC 3.1.3.46), encoded by KDHFCO_09945.
- H2O + D-Fructose 2,6-bisphosphate → Phosphate + 2 H+ + 6-O-phosphonato-beta-D-fructofuranose in the cytosol. D-Fructose-2,6-bisphosphate 2-phosphohydrolase (EC 3.1.3.46), encoded by KDHFCO_09945.
Subsystem: fructose 2,6-bisphosphate biosynthesis

- H2O + D-Glucosamine phosphate → NH3 + D-fructose-6-phosphate in the cytosol. D-glucosamine-6-phosphate aminohydrolase (ketol isomerizing) (EC 3.5.99.6, 5.3.1.10), encoded by KDHFCO_04860.
- H2O + D-Glucosamine phosphate → NH3 + 6-O-phosphonato-beta-D-fructofuranose in the cytosol. D-glucosamine-6-phosphate aminohydrolase (ketol isomerizing) (EC 3.5.99.6, 5.3.1.10), encoded by KDHFCO_04860.
Subsystem: chitin degradation I (archaea)

- D-mannose-6-phosphate ⇌ D-fructose-6-phosphate in the cytosol. D-mannose-6-phosphate aldose-ketose-isomerase (EC 5.3.1.8), encoded by KDHFCO_09275.
- D-mannose-6-phosphate ⇌ 6-O-phosphonato-beta-D-fructofuranose in the cytosol. D-mannose-6-phosphate aldose-ketose-isomerase (EC 5.3.1.8), encoded by KDHFCO_09275.
Subsystem: D-mannose degradation I

- D-mannose-6-phosphate ⇌ D-fructose-6-phosphate in the cytosol. D-mannose-6-phosphate aldose-ketose-isomerase (EC 5.3.1.8), encoded by KDHFCO_09275.
- D-mannose-6-phosphate ⇌ 6-O-phosphonato-beta-D-fructofuranose in the cytosol. D-mannose-6-phosphate aldose-ketose-isomerase (EC 5.3.1.8), encoded by KDHFCO_09275.
Subsystem: mannitol biosynthesis

- D-mannose-6-phosphate ⇌ D-fructose-6-phosphate in the cytosol. D-mannose-6-phosphate aldose-ketose-isomerase (EC 5.3.1.8), encoded by KDHFCO_09275.
- D-mannose-6-phosphate ⇌ 6-O-phosphonato-beta-D-fructofuranose in the cytosol. D-mannose-6-phosphate aldose-ketose-isomerase (EC 5.3.1.8), encoded by KDHFCO_09275.
Subsystem: beta-(1,4)-mannan degradation

- D-mannose-6-phosphate ⇌ D-fructose-6-phosphate in the cytosol. D-mannose-6-phosphate aldose-ketose-isomerase (EC 5.3.1.8), encoded by KDHFCO_09275.
- D-mannose-6-phosphate ⇌ 6-O-phosphonato-beta-D-fructofuranose in the cytosol. D-mannose-6-phosphate aldose-ketose-isomerase (EC 5.3.1.8), encoded by KDHFCO_09275.
Subsystem: beta-1,4-D-mannosyl-N-acetyl-D-glucosamine degradation

- ATP + H2CO3 + Urea → Phosphate + H+ + ADP + Allophanate in the cytosol. Urea:carbon-dioxide ligase (ADP-forming) (EC 6.3.4.6, 3.5.1.45), encoded by KDHFCO_05715.
- H2O + CO2 + ATP + Urea → Phosphate + 2 H+ + ADP + Allophanate in the cytosol. Urea carboxylase (EC 6.3.4.6, 3.5.1.45), encoded by KDHFCO_05715.
Subsystem: urea degradation I

- H2O + L-Cysteine → H+ + Pyruvate + NH3 + H2S in the cytosol. L-Cysteine hydrogen-sulfide-lyase (deaminating; pyruvate-forming) (EC 4.4.1.1, 4.2.1.15), encoded by KDHFCO_00490 or KDHFCO_09215 or KDHFCO_11355.
Subsystem: L-cysteine degradation II

- CoA + 3-Oxoadipyl-CoA → Acetyl-CoA + Succinyl-CoA in the cytosol. Succinyl-CoA:acetyl-CoA C-acyltransferase (EC 2.3.1.9, 2.3.1.16), encoded by KDHFCO_04870.
Subsystem: phenylacetate degradation I (aerobic)

- CoA + 3-Oxoadipyl-CoA → Acetyl-CoA + Succinyl-CoA in the cytosol. Succinyl-CoA:acetyl-CoA C-acyltransferase (EC 2.3.1.9, 2.3.1.16), encoded by KDHFCO_04870.
Subsystem: benzoyl-CoA degradation I (aerobic)

- CoA + 3-Oxoadipyl-CoA → Acetyl-CoA + Succinyl-CoA in the cytosol. Succinyl-CoA:acetyl-CoA C-acyltransferase (EC 2.3.1.9, 2.3.1.16), encoded by KDHFCO_04870.
Subsystem: 3-oxoadipate degradation

- CoA + 3-Oxoadipyl-CoA → Acetyl-CoA + Succinyl-CoA in the cytosol. Succinyl-CoA:acetyl-CoA C-acyltransferase (EC 2.3.1.9, 2.3.1.16), encoded by KDHFCO_04870.
Subsystem: 4-methylcatechol degradation (ortho cleavage)

- CoA + 3-Oxoadipyl-CoA → Acetyl-CoA + Succinyl-CoA in the cytosol. Succinyl-CoA:acetyl-CoA C-acyltransferase (EC 2.3.1.9, 2.3.1.16), encoded by KDHFCO_04870.
Subsystem: adipate biosynthesis

- CoA + 3-Oxoadipyl-CoA → Acetyl-CoA + Succinyl-CoA in the cytosol. Succinyl-CoA:acetyl-CoA C-acyltransferase (EC 2.3.1.9, 2.3.1.16), encoded by KDHFCO_04870.
Subsystem: adipate degradation

- H+ + NADH + Glycerone-phosphate → NAD + Glycerol-3-phosphate in the cytosol. sn-Glycerol-3-phosphate:NAD+ 2-oxidoreductase (EC 1.1.1.8), encoded by KDHFCO_05840.
Subsystem: phosphatidate biosynthesis (yeast)

- L-Cysteine + Sulfite → H+ + H2S + L-Cysteate in the cytosol. L-cysteine hydrogen-sulfide-lyase (adding sulfite; L-cysteate-forming) (EC 4.4.1.10), encoded by KDHFCO_04125.
Subsystem: PWY-8359

- Pyruvate + D-methylmalonyl-CoA ⇌ Oxaloacetate + Propionyl-CoA in the cytosol. (S)-2-Methyl-3-oxopropanoyl-CoA:pyruvate carboxyltransferase (EC 2.1.3.1), encoded by KDHFCO_03370.
Subsystem: pyruvate fermentation to propanoate I

- H2O + Oxaloacetate + Propionyl-CoA → H+ + CoA + 2-Methylcitrate in the cytosol. propanoyl-CoA:oxaloacetate C-propanoyltransferase (thioester-hydrolysing, 1-carboxyethyl-forming) (EC 2.3.3.5, 4.1.3.31), encoded by KDHFCO_03375.
- Methylisocitrate ⇌ H2O + cis-2-Methylaconitate in the cytosol. (2S,3R)-3-Hydroxybutane-1,2,3-tricarboxylate hydro-lyase (EC 4.2.1.99), encoded by KDHFCO_03380.
Subsystem: 2-methylcitrate cycle I

- H2O + Oxaloacetate + Propionyl-CoA → H+ + CoA + 2-Methylcitrate in the cytosol. propanoyl-CoA:oxaloacetate C-propanoyltransferase (thioester-hydrolysing, 1-carboxyethyl-forming) (EC 2.3.3.5, 4.1.3.31), encoded by KDHFCO_03375.
- Methylisocitrate ⇌ H2O + cis-2-Methylaconitate in the cytosol. (2S,3R)-3-Hydroxybutane-1,2,3-tricarboxylate hydro-lyase (EC 4.2.1.99), encoded by KDHFCO_03380.
Subsystem: 2-methylcitrate cycle II

- H2O + Glycine + 5-10-Methylenetetrahydrofolate ⇌ L-Serine + Tetrahydrofolate in the cytosol. 5,10-Methylenetetrahydrofolate:glycine hydroxymethyltransferase (EC 2.1.2.1), encoded by KDHFCO_02995.
- L-Serine + H4MPT → H2O + Glycine + 5,10-Methylenetetrahydromethanopterin in the cytosol. 5,10-methylenetetrahydromethanopterin:glycine hydroxymethyltransferase (EC 2.1.2.1), encoded by KDHFCO_02995. Closed in the default model.
Subsystem: glycine biosynthesis I

- H2O + Glycine + 5-10-Methylenetetrahydrofolate ⇌ L-Serine + Tetrahydrofolate in the cytosol. 5,10-Methylenetetrahydrofolate:glycine hydroxymethyltransferase (EC 2.1.2.1), encoded by KDHFCO_02995.
- L-Serine + H4MPT → H2O + Glycine + 5,10-Methylenetetrahydromethanopterin in the cytosol. 5,10-methylenetetrahydromethanopterin:glycine hydroxymethyltransferase (EC 2.1.2.1), encoded by KDHFCO_02995. Closed in the default model.
Subsystem: glycine betaine degradation II (mammalian)

- PRPP + Uracil → PPi + H+ + UMP in the cytosol. UMP:diphosphate phospho-alpha-D-ribosyltransferase (EC 2.4.2.9), encoded by KDHFCO_04660 or KDHFCO_11335.
Subsystem: pyrimidine nucleobases salvage I

- NH3 + Chorismate → H2O + H+ + Pyruvate + Anthranilate in the cytosol. chorismate pyruvate-lyase (amino-accepting; anthranilate-forming) (EC 4.1.3.27), encoded by KDHFCO_05410 and KDHFCO_06030.
- L-Glutamine + Chorismate → H+ + Pyruvate + L-Glutamate + Anthranilate in the cytosol. Chorismate pyruvate-lyase (amino-accepting) (EC 4.1.3.27), encoded by KDHFCO_05410 and KDHFCO_06030.
Subsystem: acridone alkaloid biosynthesis

- NH3 + Chorismate → H2O + H+ + Pyruvate + Anthranilate in the cytosol. chorismate pyruvate-lyase (amino-accepting; anthranilate-forming) (EC 4.1.3.27), encoded by KDHFCO_05410 and KDHFCO_06030.
- L-Glutamine + Chorismate → H+ + Pyruvate + L-Glutamate + Anthranilate in the cytosol. Chorismate pyruvate-lyase (amino-accepting) (EC 4.1.3.27), encoded by KDHFCO_05410 and KDHFCO_06030.
Subsystem: 4-hydroxy-2(1H)-quinolone biosynthesis

- Phosphoenolpyruvate + Glycerone → Pyruvate + Glycerone-phosphate in the cytosol. Phosphoenolpyruvate:glycerone phosphotransferase (EC 2.7.1.121), encoded by (KDHFCO_01335 or KDHFCO_01350) and KDHFCO_01355 and KDHFCO_01360.
Subsystem: glycerol degradation V

- ATP + Choline → H+ + ADP + Phosphocholine in the cytosol. ATP:choline phosphotransferase (EC 2.7.1.32), encoded by KDHFCO_09380.
Subsystem: prenylated FMNH2 biosynthesis

- ATP + Choline → H+ + ADP + Phosphocholine in the cytosol. ATP:choline phosphotransferase (EC 2.7.1.32), encoded by KDHFCO_09380.
Subsystem: type IV lipoteichoic acid biosynthesis (S. pneumoniae)

- ATP + Choline → H+ + ADP + Phosphocholine in the cytosol. ATP:choline phosphotransferase (EC 2.7.1.32), encoded by KDHFCO_09380.
Subsystem: cell-surface glycoconjugate-linked phosphocholine biosynthesis

- H2O + Glycerophosphocholine → H+ + Glycerol-3-phosphate + Choline in the cytosol. sn-Glycero-3-phosphocholine glycerophosphohydrolase (EC 3.1.4.2), encoded by KDHFCO_00410 or KDHFCO_09875.
- H2O + Glycerophosphoethanolamine → H+ + Glycerol-3-phosphate + Aminoethanol in the cytosol. sn-Glycero-3-phosphoethanolamine glycerophosphohydrolase (EC 3.1.4.2), encoded by KDHFCO_00410 or KDHFCO_09875.
Subsystem: phospholipid remodeling (phosphatidylethanolamine, yeast)

- H2O + Glycerophosphocholine → H+ + Glycerol-3-phosphate + Choline in the cytosol. sn-Glycero-3-phosphocholine glycerophosphohydrolase (EC 3.1.4.2), encoded by KDHFCO_00410 or KDHFCO_09875.
- H2O + Glycerophosphoethanolamine → H+ + Glycerol-3-phosphate + Aminoethanol in the cytosol. sn-Glycero-3-phosphoethanolamine glycerophosphohydrolase (EC 3.1.4.2), encoded by KDHFCO_00410 or KDHFCO_09875.
Subsystem: phosphatidylcholine resynthesis via glycerophosphocholine

- ATP + ribose-5-phosphate → H+ + AMP + PRPP in the cytosol. ATP:D-ribose-5-phosphate diphosphotransferase (EC 2.7.6.1), encoded by KDHFCO_09060 or KDHFCO_10585.
- ATP + alpha-D-Ribose 5-phosphate → H+ + AMP + PRPP in the cytosol. ATP:D-ribose-5-phosphate diphosphotransferase (EC 2.7.6.1), encoded by KDHFCO_09060 or KDHFCO_10585.
Subsystem: PRPP biosynthesis

- ATP + D-Ribose → H+ + ADP + ribose-5-phosphate in the cytosol. ATP:D-ribose 5-phosphotransferase (EC 2.7.1.15), encoded by KDHFCO_04135.
- ATP + Thyminose → H+ + ADP + deoxyribose-5-phosphate in the cytosol. Deoxyribokinase (EC 2.7.1.15), encoded by KDHFCO_04135.
Subsystem: ribose phosphorylation

- deoxyribose-5-phosphate ⇌ Acetaldehyde + Glyceraldehyde3-phosphate in the cytosol. 2-deoxy-D-ribose-5-phosphate acetaldehyde-lyase (D-glyceraldehyde-3-phosphate-forming) (EC 4.1.2.4), encoded by KDHFCO_05570.
Subsystem: 2-deoxy-D-ribose degradation I

- D-Tagatose 1,6-biphosphate ⇌ Glycerone-phosphate + Glyceraldehyde3-phosphate in the cytosol. D-tagatose 1,6-bisphosphate D-glyceraldehyde-3-phosphate-lyase (glycerone-phosphate-forming) (EC 4.1.2.40), encoded by KDHFCO_11230.
- H2O + Lactose-6-phosphate → beta-D-Glucose + 6-Phospho-D-galactose in the cytosol. Lactose 6-phosphate 6-phosphogalactohydrolase (EC 3.2.1.85), encoded by KDHFCO_01005 or KDHFCO_02295 or KDHFCO_03965 or KDHFCO_05010 or KDHFCO_05015 or KDHFCO_05270 or KDHFCO_05495 or KDHFCO_07585 or KDHFCO_09030.
Subsystem: lactose and galactose degradation I

- D-Tagatose 1,6-biphosphate ⇌ Glycerone-phosphate + Glyceraldehyde3-phosphate in the cytosol. D-tagatose 1,6-bisphosphate D-glyceraldehyde-3-phosphate-lyase (glycerone-phosphate-forming) (EC 4.1.2.40), encoded by KDHFCO_11230.
Subsystem: galactitol degradation

- D-Tagatose 1,6-biphosphate ⇌ Glycerone-phosphate + Glyceraldehyde3-phosphate in the cytosol. D-tagatose 1,6-bisphosphate D-glyceraldehyde-3-phosphate-lyase (glycerone-phosphate-forming) (EC 4.1.2.40), encoded by KDHFCO_11230.
Subsystem: D-tagatose degradation

- ATP + Citrulline + L-Aspartate → PPi + 2 H+ + AMP + L-Argininosuccinate in the cytosol. L-Citrulline:L-aspartate ligase (AMP-forming) (EC 6.3.4.5), encoded by KDHFCO_00740.
- L-Argininosuccinate ⇌ L-Arginine + Fumarate in the cytosol. 2-(Nomega-L-arginino)succinate arginine-lyase (fumarate-forming) (EC 4.3.2.1), encoded by KDHFCO_00745.
Subsystem: canavanine biosynthesis

- H2O + 2 H+ + N-Carbamoylputrescine → CO2 + NH3 + Putrescine in the cytosol. N-Carbamoylputrescine amidohydrolase (EC 3.5.1.53), no gene assigned.
Subsystem: L-arginine degradation IV (arginine decarboxylase/agmatine deiminase pathway)

- H2O + 2 H+ + N-Carbamoylputrescine → CO2 + NH3 + Putrescine in the cytosol. N-Carbamoylputrescine amidohydrolase (EC 3.5.1.53), no gene assigned.
Subsystem: putrescine biosynthesis II

- 2-Oxoglutarate + Putrescine → L-Glutamate + 4-Aminobutanal in the cytosol. putrescine:2-oxoglutarate aminotransferase (EC 2.6.1.82), encoded by KDHFCO_09125.
- 4-Aminobutanal ⇌ H2O + 1-Pyrroline in the cytosol. rxn05118 (EC 2.6.1.82), encoded by KDHFCO_09125.
Subsystem: putrescine degradation I

- NADP + 5-10-Methylenetetrahydrofolate ⇌ NADPH + 5-10-Methenyltetrahydrofolate in the cytosol. 5,10-methylenetetrahydrofolate:NADP+ oxidoreductase (EC 1.5.1.5), encoded by KDHFCO_08795.
- H2O + 5-10-Methenyltetrahydrofolate ⇌ H+ + 10-Formyltetrahydrofolate in the cytosol. 5,10-Methenyltetrahydrofolate 5-hydrolase(decyclizing) (EC 3.5.4.9), encoded by KDHFCO_08795.
Subsystem: formaldehyde oxidation VII (THF pathway)

- H2O + Nicotinamide → NH3 + Niacin in the cytosol. Nicotinamide amidohydrolase (EC 3.5.1.19), encoded by KDHFCO_00935.
Subsystem: aldoxime degradation

- ATP + D-Mannose → H+ + ADP + D-mannose-6-phosphate in the cytosol. ATP:D-mannose 6-phosphotransferase (EC 2.7.1.7), encoded by KDHFCO_11945.
Subsystem: CMP-2-keto-3-deoxy-D-glycero-D-galacto-nononate biosynthesis

- Carbamoylphosphate + Ornithine → Phosphate + H+ + Citrulline in the cytosol. Carbamoyl-phosphate:L-ornithine carbamoyltransferase (EC 2.1.3.3), encoded by KDHFCO_09115 or KDHFCO_12000.
Subsystem: L-citrulline degradation

- H2O + 5-Methylthioadenosine ⇌ Adenine + 5-Methylthio-D-ribose in the cytosol. Methylthioadenosine methylthioribohydrolase (EC 3.2.2.9, 3.2.2.16), encoded by KDHFCO_10710.
Subsystem: S-methyl-5'-thioadenosine degradation IV

- H2O + 5-Methylthioadenosine ⇌ Adenine + 5-Methylthio-D-ribose in the cytosol. Methylthioadenosine methylthioribohydrolase (EC 3.2.2.9, 3.2.2.16), encoded by KDHFCO_10710.
Subsystem: S-methyl-5'-thioadenosine degradation I

- NAD + L-Threonine → H+ + NADH + L-2-Amino-acetoacetate in the cytosol. L-Threonine:NAD+ oxidoreductase (EC 1.1.1.103), encoded by KDHFCO_12640.
Subsystem: aminopropanol phosphate biosynthesis II

- NAD + L-Threonine → H+ + NADH + L-2-Amino-acetoacetate in the cytosol. L-Threonine:NAD+ oxidoreductase (EC 1.1.1.103), encoded by KDHFCO_12640.
Subsystem: L-threonine degradation III (to methylglyoxal)

- NAD + L-Threonine → H+ + NADH + L-2-Amino-acetoacetate in the cytosol. L-Threonine:NAD+ oxidoreductase (EC 1.1.1.103), encoded by KDHFCO_12640.
Subsystem: L-threonine degradation II

- UDP-L-arabinose ⇌ UDP-xylose in the cytosol. UDP-L-arabinose 4-epimerase (EC 5.1.3.5), encoded by KDHFCO_11600.
Subsystem: UDP-beta-L-arabinose biosynthesis I (from UDP-alpha-D-xylose)

- H2O + DPG → Phosphate + 2 H+ + 3-Phosphoglycerate in the cytosol. 2,3-bisphospho-D-glycerate 2-phosphohydrolase (EC 5.4.2.11, 3.1.3.13), encoded by KDHFCO_01880.
- 2-Phospho-D-glycerate ⇌ 3-Phosphoglycerate in the cytosol. 2-Phospho-D-glycerate 2,3-phosphomutase (EC 5.4.2.11, 3.1.3.13), encoded by KDHFCO_01880.
Subsystem: Rapoport-Luebering glycolytic shunt

- ATP + 2-keto-3-deoxygluconate → H+ + ADP + 2-Keto-3-deoxy-6-phosphogluconate in the cytosol. ATP:2-dehydro-3-deoxy-D-gluconate 6-phosphotransferase (EC 2.7.1.178, 2.7.1.45), encoded by KDHFCO_04515.
- ATP + 2-keto-3-deoxygluconate → H+ + ADP + 2-Dehydro-3-deoxy-D-galactonate 6-phosphate in the cytosol. ATP:2-dehydro-3-deoxy-D-gluconate 6-phosphotransferase (EC 2.7.1.178, 2.7.1.45), encoded by KDHFCO_04515.
Subsystem: 4-deoxy-L-threo-hex-4-enopyranuronate degradation

- ATP + 2-keto-3-deoxygluconate → H+ + ADP + 2-Keto-3-deoxy-6-phosphogluconate in the cytosol. ATP:2-dehydro-3-deoxy-D-gluconate 6-phosphotransferase (EC 2.7.1.178, 2.7.1.45), encoded by KDHFCO_04515.
- ATP + 2-keto-3-deoxygluconate → H+ + ADP + 2-Dehydro-3-deoxy-D-galactonate 6-phosphate in the cytosol. ATP:2-dehydro-3-deoxy-D-gluconate 6-phosphotransferase (EC 2.7.1.178, 2.7.1.45), encoded by KDHFCO_04515.
Subsystem: alginate degradation

- ATP + 2-keto-3-deoxygluconate → H+ + ADP + 2-Keto-3-deoxy-6-phosphogluconate in the cytosol. ATP:2-dehydro-3-deoxy-D-gluconate 6-phosphotransferase (EC 2.7.1.178, 2.7.1.45), encoded by KDHFCO_04515.
- ATP + 2-keto-3-deoxygluconate → H+ + ADP + 2-Dehydro-3-deoxy-D-galactonate 6-phosphate in the cytosol. ATP:2-dehydro-3-deoxy-D-gluconate 6-phosphotransferase (EC 2.7.1.178, 2.7.1.45), encoded by KDHFCO_04515.
Subsystem: 3,6-anhydro-alpha-L-galactopyranose degradation

- NAD + 2-keto-3-deoxygluconate ⇌ H+ + NADH + 2,5-Diketo-3-deoxy-D-gluconate in the cytosol. 2-Dehydro-3-deoxy-D-gluconate:NAD+ 5-oxidoreductase (EC 1.1.1.125), encoded by KDHFCO_09250.
- NAD + 2-Deoxy-D-gluconate ⇌ H+ + NADH + 3-Dehydro-2-deoxy-D-gluconate in the cytosol. 2-deoxy-D-gluconate 3-dehydrogenase (EC 1.1.1.125), encoded by KDHFCO_09250.
Subsystem: 2-deoxy-D-glucose 6-phosphate degradation

- Maltose ⇌ TRHL in the cytosol. Maltose alpha-D-glucosylmutase (EC 5.4.99.16), encoded by KDHFCO_03915 or KDHFCO_03925 or KDHFCO_03930.
- beta-Maltose ⇌ TRHL in the cytosol. Maltose alpha-D-glucosylmutase (EC 5.4.99.16), encoded by KDHFCO_03915 or KDHFCO_03925 or KDHFCO_03930.
Subsystem: trehalose biosynthesis IV

- ATP + L-Glutamate + Methanamine → Phosphate + H+ + ADP + N5-Methyl-L-glutamine in the cytosol. L-Glutamate:methylamine ligase (ADP-forming) (EC 6.3.4.12), encoded by KDHFCO_12920.
Subsystem: methylamine degradation II

- DKHP ⇌ Glycerone-phosphate + 3-Oxopropanoate in the cytosol. 2-Deoxy-5-keto-D-gluconic acid 6-phosphate Dihydroxyacetone phosphate-lyase (EC 4.1.2.29), encoded by KDHFCO_11230.
Subsystem: myo-inositol degradation I

- NAD + Xylitol ⇌ H+ + NADH + D-Lyxulose in the cytosol. Xylitol:NAD+ 2-oxidoreductase (D-xylulose-forming) (EC 1.1.1.9), encoded by KDHFCO_08515.
- ATP + D-Lyxulose → H+ + ADP + D-Xylulose5-phosphate in the cytosol. ATP:D-xylulose 5-phosphotransferase (EC 2.7.1.17), encoded by KDHFCO_12840.
Subsystem: xylitol degradation

- ATP + D-Lyxulose → H+ + ADP + D-Xylulose5-phosphate in the cytosol. ATP:D-xylulose 5-phosphotransferase (EC 2.7.1.17), encoded by KDHFCO_12840.
Subsystem: D-arabitol degradation

- ATP + L-Glutamate + 10-Formyltetrahydrofolate → Phosphate + H+ + ADP + 10-Formyl-THF-L-glutamate in the cytosol. 10-Formyltetrahydrofolate:L-glutamate ligase (ADP-forming) (EC 6.3.2.12), encoded by KDHFCO_06995.
- ATP + L-Glutamate + Dihydropteroate → Phosphate + H+ + ADP + Dihydrofolate in the cytosol. 7,8-dihydropteroate:L-glutamate ligase (ADP-forming) (EC 6.3.2.12), encoded by KDHFCO_06995.
Subsystem: tetrahydrofolate biosynthesis II

- H2O + 5-10-Methenyltetrahydrofolate ⇌ H+ + 10-Formyltetrahydrofolate in the cytosol. 5,10-Methenyltetrahydrofolate 5-hydrolase(decyclizing) (EC 3.5.4.9), encoded by KDHFCO_08795.
Subsystem: L-histidine degradation III

- H2O + 5-10-Methenyltetrahydrofolate ⇌ H+ + 10-Formyltetrahydrofolate in the cytosol. 5,10-Methenyltetrahydrofolate 5-hydrolase(decyclizing) (EC 3.5.4.9), encoded by KDHFCO_08795.
Subsystem: tetrahydrofolate salvage from 5,10-methenyltetrahydrofolate

- Isopentenyldiphosphate + DMAPP ⇌ PPi + H+ + Geranyldiphosphate in the cytosol. Dimethylallyl-diphosphate:isopentenyl-diphosphate (EC 2.5.1.1), encoded by KDHFCO_08770.
Subsystem: geranyl diphosphate biosynthesis

- Isopentenyldiphosphate + DMAPP ⇌ PPi + H+ + Geranyldiphosphate in the cytosol. Dimethylallyl-diphosphate:isopentenyl-diphosphate (EC 2.5.1.1), encoded by KDHFCO_08770.
- Isopentenyldiphosphate + Geranyldiphosphate → PPi + H+ + Farnesyldiphosphate in the cytosol. Geranyl-diphosphate:isopentenyl-diphosphate geranyltrans-transferase (EC 2.5.1.10), encoded by KDHFCO_08770.
Subsystem: trans, trans-farnesyl diphosphate biosynthesis

- Isopentenyldiphosphate + DMAPP ⇌ PPi + H+ + Geranyldiphosphate in the cytosol. Dimethylallyl-diphosphate:isopentenyl-diphosphate (EC 2.5.1.1), encoded by KDHFCO_08770.
Subsystem: (3S)-linalool biosynthesis

- Isopentenyldiphosphate + DMAPP ⇌ PPi + H+ + Geranyldiphosphate in the cytosol. Dimethylallyl-diphosphate:isopentenyl-diphosphate (EC 2.5.1.1), encoded by KDHFCO_08770.
Subsystem: linalool biosynthesis I

- Isopentenyldiphosphate + DMAPP ⇌ PPi + H+ + Geranyldiphosphate in the cytosol. Dimethylallyl-diphosphate:isopentenyl-diphosphate (EC 2.5.1.1), encoded by KDHFCO_08770.
Subsystem: ipsdienol biosynthesis

- Isopentenyldiphosphate + DMAPP ⇌ PPi + H+ + Geranyldiphosphate in the cytosol. Dimethylallyl-diphosphate:isopentenyl-diphosphate (EC 2.5.1.1), encoded by KDHFCO_08770.
Subsystem: viridicatumtoxin biosynthesis

- Isopentenyldiphosphate + DMAPP ⇌ PPi + H+ + Geranyldiphosphate in the cytosol. Dimethylallyl-diphosphate:isopentenyl-diphosphate (EC 2.5.1.1), encoded by KDHFCO_08770.
Subsystem: (3R)-linalool biosynthesis

- 2-Oxoglutarate + Taurine → L-Glutamate + Sulfoacetaldehyde in the cytosol. Taurine:2-oxoglutarate aminotransferase (EC 2.6.1.55), encoded by KDHFCO_09125.
Subsystem: taurine degradation III

- Pyruvate + PM ⇌ Pyridoxal + L-Alanine in the cytosol. Pyridoxamine:pyruvate aminotransferase (EC 2.6.1.30), encoded by KDHFCO_02425.
Subsystem: vitamin B6 degradation

- L-Glutamine + Chorismate ⇌ L-Glutamate + ADC in the cytosol. chorismate:L-glutamine aminotransferase (EC 2.6.1.85, 6.3.5.8), encoded by (KDHFCO_05410 or KDHFCO_06035) and (KDHFCO_05415 or KDHFCO_05420 or KDHFCO_06030).
- ADC → H+ + Pyruvate + ABEE in the cytosol. 4-amino-4-deoxychorismate pyruvate-lyase (EC 4.1.3.38), encoded by KDHFCO_06035.
Subsystem: 4-aminobenzoate biosynthesis

- L-Glutamine + Chorismate ⇌ L-Glutamate + ADC in the cytosol. chorismate:L-glutamine aminotransferase (EC 2.6.1.85, 6.3.5.8), encoded by (KDHFCO_05410 or KDHFCO_06035) and (KDHFCO_05415 or KDHFCO_05420 or KDHFCO_06030).
Subsystem: chloramphenicol biosynthesis

- Chorismate ⇌ Isochorismate in the cytosol. Chorismate hydroxymutase (EC 5.4.4.2), encoded by KDHFCO_09455.
Subsystem: salicylate biosynthesis I

- Chorismate ⇌ Isochorismate in the cytosol. Chorismate hydroxymutase (EC 5.4.4.2), encoded by KDHFCO_09455.
Subsystem: 2,3-dihydroxybenzoate biosynthesis

- Chorismate ⇌ Isochorismate in the cytosol. Chorismate hydroxymutase (EC 5.4.4.2), encoded by KDHFCO_09455.
Subsystem: salicylate biosynthesis II

- NAD + Prephenate → CO2 + NADH + p-hydroxyphenylpyruvate in the cytosol. Prephenate:NAD+ oxidoreductase(decarboxylating) (EC 1.3.1.12), encoded by KDHFCO_09965.
Subsystem: 3-dimethylallyl-4-hydroxybenzoate biosynthesis

- Oxaloacetate + Pretyrosine ⇌ L-Aspartate + Prephenate in the cytosol. L-arogenate:2-oxoglutarate aminotransferase (EC 2.6.1.78), encoded by KDHFCO_00365 or KDHFCO_10455.
- 2-Oxoglutarate + Pretyrosine ⇌ L-Glutamate + Prephenate in the cytosol. L-arogenate:2-oxoglutarate aminotransferase (EC 2.6.1.79), encoded by KDHFCO_00365 or KDHFCO_10455.
Subsystem: L-tyrosine biosynthesis II

- Oxaloacetate + Pretyrosine ⇌ L-Aspartate + Prephenate in the cytosol. L-arogenate:2-oxoglutarate aminotransferase (EC 2.6.1.78), encoded by KDHFCO_00365 or KDHFCO_10455.
- 2-Oxoglutarate + Pretyrosine ⇌ L-Glutamate + Prephenate in the cytosol. L-arogenate:2-oxoglutarate aminotransferase (EC 2.6.1.79), encoded by KDHFCO_00365 or KDHFCO_10455.
Subsystem: L-phenylalanine biosynthesis II

- Oxaloacetate + Pretyrosine ⇌ L-Aspartate + Prephenate in the cytosol. L-arogenate:2-oxoglutarate aminotransferase (EC 2.6.1.78), encoded by KDHFCO_00365 or KDHFCO_10455.
- 2-Oxoglutarate + Pretyrosine ⇌ L-Glutamate + Prephenate in the cytosol. L-arogenate:2-oxoglutarate aminotransferase (EC 2.6.1.79), encoded by KDHFCO_00365 or KDHFCO_10455.
Subsystem: L-tyrosine biosynthesis III

- ATP + GLCN → H+ + ADP + 6-Phospho-D-gluconate in the cytosol. ATP:D-Gluconate 6-phosphotransferase (EC 2.7.1.12), encoded by KDHFCO_12840.
Subsystem: D-gluconate degradation

- ATP + GLCN → H+ + ADP + 6-Phospho-D-gluconate in the cytosol. ATP:D-Gluconate 6-phosphotransferase (EC 2.7.1.12), encoded by KDHFCO_12840.
Subsystem: L-idonate degradation

- ATP + GLCN → H+ + ADP + 6-Phospho-D-gluconate in the cytosol. ATP:D-Gluconate 6-phosphotransferase (EC 2.7.1.12), encoded by KDHFCO_12840.
Subsystem: sorbitol biosynthesis II

- H2O + Phosphoenolpyruvate + D-Erythrose4-phosphate → Phosphate + DAHP in the cytosol. Phosphoenolpyruvate:D-erythrose-4-phosphate C-(1-carboxyvinyl)transferase (phosphate hydrolysing, 2-carboxy-2-oxoethyl-forming) (EC 2.5.1.54, 4.1.2.15), encoded by KDHFCO_00660 or KDHFCO_06400.
- DAHP → Phosphate + 5-Dehydroquinate in the cytosol. 2-Dehydro-3-deoxy-D-arabino-heptonate 7-phosphate phosphate-lyase (cyclyzing) (EC 4.2.3.4, 4.6.1.3), encoded by KDHFCO_10030.
Subsystem: 3-dehydroquinate biosynthesis I

- ATP + L-Lyxulose → H+ + ADP + L-Xylulose 5-phosphate in the cytosol. ATP:L-xylulose 5-phosphotransferase (EC 2.7.1.53), encoded by KDHFCO_12840.
- ATP + 3-Dehydro-L-gulonate → H+ + ADP + 3-keto-L-gulonate-6-phosphate in the cytosol. ATP:3-dehydro-L-gulonate 6-phosphotransferase (EC 2.7.1.53), encoded by KDHFCO_12840.
Subsystem: L-lyxose degradation

- 2-Oxoglutarate + L-2-Aminoadipate ⇌ L-Glutamate + 2-Oxoadipate in the cytosol. L-2-Aminoadipate:2-oxoglutarate aminotransferase (EC 2.6.1.39), encoded by KDHFCO_00365 or KDHFCO_10455.
Subsystem: L-lysine degradation XI (mammalian)

- 2-Oxoglutarate + L-2-Aminoadipate ⇌ L-Glutamate + 2-Oxoadipate in the cytosol. L-2-Aminoadipate:2-oxoglutarate aminotransferase (EC 2.6.1.39), encoded by KDHFCO_00365 or KDHFCO_10455.
Subsystem: L-lysine degradation V

- 2-Oxoglutarate + L-2-Aminoadipate ⇌ L-Glutamate + 2-Oxoadipate in the cytosol. L-2-Aminoadipate:2-oxoglutarate aminotransferase (EC 2.6.1.39), encoded by KDHFCO_00365 or KDHFCO_10455.
Subsystem: L-lysine degradation II (L-pipecolate pathway)